thr_o2 (SBRG/MetPath): Cofactor and Prosthetic Group Biosynthesis (part 2 of 2)
Organism: Escherichia coli str. K-12 substr. MG1655
219 reactions and 179 genes.

- 4 H+ + Uroporphyrinogen III => 4 CO2 + Coproporphyrinogen III in the cytosol. Uroporphyrinogen decarboxylase (uroporphyrinogen III) (EC 4.1.1.37), encoded by hemE [b3997].
- Coproporphyrinogen III + 2 H+ + O2 => 2 CO2 + 2 H2O + Protoporphyrinogen IX in the cytosol. Coproporphyrinogen oxidase (O2 required) (EC 1.3.3.3), encoded by hemF [b2436].
- 1.5 O2 + Protoporphyrinogen IX => 3 H2O + Protoporphyrin in the cytosol. Protoporphyrinogen oxidase (aerobic) (EC 1.3.3.4), encoded by hemG [b3850].
- 3 Fumarate + Protoporphyrinogen IX => Protoporphyrin + 3 Succinate in the cytosol. Protoporphyrinogen oxidase (anaerobic) (EC 1.3.3.4), encoded by hemG [b3850].
- 2 S-Adenosyl-L-methionine + Coproporphyrinogen III => 2 CO2 + 2 5'-Deoxyadenosine + 2 L-Methionine + Protoporphyrinogen IX in the cytosol. Oxygen Independent coproporphyrinogen-III oxidase (EC 1.3.98.3, 1.3.99.22), encoded by hemN [b3867].
- L-Glutamate + 2-Oxo-3-hydroxy-4-phosphobutanoate <=> 2-Oxoglutarate + O-Phospho-4-hydroxy-L-threonine in the cytosol. O-Phospho-4-hydroxy-L-threonine:2-oxoglutarate aminotransferase (EC 2.6.1.52), encoded by serC [b0907].
- 2-Oxoglutarate + H+ + Isochorismate => 2-succinyl-5-enolpyruvyl-6-hydroxy-3-cyclohexene-1-carboxylate + CO2 in the cytosol. 2-succinyl-5-enolpyruvyl-6-hydroxy-3-cyclohexene-1-carboxylate synthase (EC 2.2.1.9), encoded by menD [b2264].
- 2-succinyl-5-enolpyruvyl-6-hydroxy-3-cyclohexene-1-carboxylate => 2-Succinyl-6-hydroxy-2,4-cyclohexadiene-1-carboxylate + Pyruvate in the cytosol. 2-succinyl-6-hydroxy-2,4-cyclohexadiene 1-carboxylate synthase (EC 4.2.99.20), encoded by menH [b2263].
- 2-Succinyl-6-hydroxy-2,4-cyclohexadiene-1-carboxylate => H2O + O-Succinylbenzoate in the cytosol. O-succinylbenzoate-CoA synthase (EC 4.2.1.113), encoded by menC [b2261].
- ATP + CoA + O-Succinylbenzoate => AMP + Diphosphate + O-Succinylbenzoyl-CoA in the cytosol. O-succinylbenzoate-CoA ligase (EC 6.2.1.26), encoded by menE [b2260].
- H+ + O-Succinylbenzoyl-CoA => 1,4-dihydroxy-2-napthoyl-CoA + H2O in the cytosol. 1,4-dihydroxy-2-napthoyl-CoA synthase, encoded by menB [b2262].
- 1,4-dihydroxy-2-napthoyl-CoA + H2O => CoA + 1,4-Dihydroxy-2-naphthoate + H+ in the cytosol. 1,4-dihydroxy-2-napthoyl-CoA thioesterase, encoded by ybgC [b0736].
- H2O + O-Phospho-4-hydroxy-L-threonine => 4-Hydroxy-L-threonine + Phosphate in the cytosol. 4-Hydroxy-L-threonine synthase (EC 4.2.3, 4.2.3.1), encoded by thrC [b0004].
- 5-amino-1-(5-phospho-D-ribosyl)imidazole + H2O + NAD+ => 4-Amino-2-methyl-5-phosphomethylpyrimidine + 2 Formate + 3 H+ + NADH in the cytosol. 4-amino-2-methyl-5-phosphomethylpyrimidine synthetase, encoded by thiC [b3994].
- 4-Amino-2-methyl-5-phosphomethylpyrimidine + ATP => 2-Methyl-4-amino-5-hydroxymethylpyrimidine diphosphate + ADP in the cytosol. Phosphomethylpyrimidine kinase (EC 2.7.4.7), encoded by thiD [b2103].
- 2-Methyl-4-amino-5-hydroxymethylpyrimidine diphosphate + H2O => 4-Amino-2-methyl-5-phosphomethylpyrimidine + H+ + Phosphate in the cytosol. 2-Methyl-4-amino-5-hydroxymethylpyrimidine diphosphatase, encoded by cof [b0446] or nudJ [b1134].
- L-Aspartate + H+ => Beta-Alanine + CO2 in the cytosol. Aspartate 1-decarboxylase (EC 4.1.1.11, 4.1.1.15), encoded by panD [b0131].
- Beta-Alanine + ATP + (R)-Pantoate => AMP + H+ + (R)-Pantothenate + Diphosphate in the cytosol. Pantothenate synthase (EC 6.3.2.1), encoded by panC [b0133].
- ATP + (R)-Pantothenate => D-4'-Phosphopantothenate + ADP + H+ in the cytosol. Pantothenate kinase (EC 2.7.1.33), encoded by coaA [b3974].
- D-4'-Phosphopantothenate + CTP + L-Cysteine => N-((R)-4-Phosphopantothenoyl)-L-cysteine + CMP + H+ + Diphosphate in the cytosol. Phosphopantothenate-cysteine ligase (EC 6.3.2.5), encoded by dfp [b3639].
- N-((R)-4-Phosphopantothenoyl)-L-cysteine + H+ => CO2 + Pantetheine 4'-phosphate in the cytosol. Phosphopantothenoylcysteine decarboxylase (EC 4.1.1.36), encoded by dfp [b3639].
- ATP + H+ + Pantetheine 4'-phosphate => Dephospho-CoA + Diphosphate in the cytosol. Pantetheine-phosphate adenylyltransferase (EC 2.7.7.3), encoded by coaD [b3634].
- ATP + Dephospho-CoA => ADP + CoA + H+ in the cytosol. Dephospho-CoA kinase (EC 2.7.1.24), encoded by coaE [b0103].
- ATP + Dephospho-CoA => 2'-(5''-triphosphoribosyl)-3'-dephospho-CoA + Adenine in the cytosol. Triphosphoribosyl-dephospho-CoA synthase (EC 2.4.2.52), encoded by citG [b0613].
- L-Aspartate + Ubiquinone-8 => H+ + Iminoaspartate + Ubiquinol-8 in the cytosol. L-aspartate oxidase, encoded by nadB [b2574].
- Dihydroxyacetone phosphate + Iminoaspartate => 2 H2O + Phosphate + Quinolinate in the cytosol. Quinolinate synthase (EC 2.5.1.72), encoded by nadA [b0750].
- 2 H+ + 5-Phospho-alpha-D-ribose 1-diphosphate + Quinolinate => CO2 + Nicotinate D-ribonucleotide + Diphosphate in the cytosol. Nicotinate-nucleotide diphosphorylase (carboxylating) (EC 2.4.2.19), encoded by nadC [b0109].
- 5,6-Dimethylbenzimidazole + Nicotinate D-ribonucleotide => N1-(5-Phospho-alpha-D-ribosyl)-5,6-dimethylbenzimidazole + H+ + Nicotinate in the cytosol. Nicotinate-nucleotide dimethylbenzimidazole phosphoribosyltransferase (EC 2.4.2.21), encoded by cobT [b1991].
- N1-(5-Phospho-alpha-D-ribosyl)-5,6-dimethylbenzimidazole + H2O => Phosphate + N1-(alpha-D-ribosyl)-5,6-dimethylbenzimidazole in the cytosol. Alpha-ribazole 5-phosphate phosphatase (EC 3.1.3.73), encoded by cobC [b0638].
- Adenosine-GDP-cobinamide + N1-(alpha-D-ribosyl)-5,6-dimethylbenzimidazole => Adenosylcobalamin + GMP + H+ in the cytosol. Adenosylcobalamin 5'-phosphate synthase (EC 2.7.8.26), encoded by cobS [b1992].
- ATP + Cob(I)alamin + H+ <=> Adenosylcobalamin + Inorganic triphosphate in the cytosol. Cob(I)alamin adenosyltransferase (EC 2.5.1.17), encoded by btuR [b1270].
- ATP + Cobinamide + H+ <=> Adenosyl cobinamide + Inorganic triphosphate in the cytosol. Cobinamide adenyltransferase (EC 2.5.1.17), encoded by btuR [b1270].
- Adenosyl cobinamide + ATP => Adenosyl cobinamide phosphate + ADP + H+ in the cytosol. Adenosyl cobinamide kinase (EC 2.7.1.156), encoded by cobU [b1993].
- Adenosyl cobinamide phosphate + GTP + H+ => Adenosine-GDP-cobinamide + Diphosphate in the cytosol. Adenosyl cobinamide phosphate guanyltransferase (EC 2.7.7.62), encoded by cobU [b1993].
- ATP + H2O + Nicotinate + 5-Phospho-alpha-D-ribose 1-diphosphate => ADP + Nicotinate D-ribonucleotide + Phosphate + Diphosphate in the cytosol. Nicotinic acid mononucleotide pyrophosphorylase (EC 6.3.4.21), encoded by pncB [b0931].
- L-Aspartate + Menaquinone 8 => H+ + Iminoaspartate + Menaquinol 8 in the cytosol. L-aspartate oxidase, encoded by nadB [b2574].
- L-Aspartate + Fumarate => H+ + Iminoaspartate + Succinate in the cytosol. L-aspartate oxidase (EC 1.5.99), encoded by nadB [b2574].
- L-Aspartate + O2 => H+ + Hydrogen peroxide + Iminoaspartate in the cytosol. L-aspartate oxidase (EC 1.4.3.16), encoded by nadB [b2574].
- D-biotin d-sulfoxide + H+ + NADH => Biotin + H2O + NAD+ in the cytosol. Biotin sulfoxide reductase, encoded by bisC [b3551].
- D-biotin d-sulfoxide + H+ + NADPH => Biotin + H2O + NADP+ in the cytosol. Biotin sulfoxide reductase (EC 1.-.-.-), encoded by bisC [b3551].
- Chorismate => 4-Hydroxybenzoate + Pyruvate in the cytosol. Chorismate pyruvate lyase (EC 4.1.3.40), encoded by ubiC [b4039].
- GTP + H2O => Cyclic pyranopterin monophosphate + Diphosphate in the cytosol. Cyclic pyranopterin monophosphate synthase (EC 4.1.99.18), encoded by moaA [b0781] and moaC [b0783].
- D-Ribulose 5-phosphate => 3,4-dihydroxy-2-butanone 4-phosphate + Formate + H+ in the cytosol. 3,4-Dihydroxy-2-butanone-4-phosphate synthase (EC 4.1.99.12), encoded by ribB [b3041].
- 4-(1-D-Ribitylamino)-5-aminouracil + 3,4-dihydroxy-2-butanone 4-phosphate => 6,7-Dimethyl-8-(1-D-ribityl)lumazine + 2 H2O + Phosphate in the cytosol. Riboflavin synthase (EC 2.5.1.78, 2.5.1.9), encoded by ribC [b1662].
- 2 6,7-Dimethyl-8-(1-D-ribityl)lumazine => 4-(1-D-Ribitylamino)-5-aminouracil + Riboflavin in the cytosol. Riboflavin synthase (EC 2.5.1.9), encoded by ribE [b0415].
- H+ + NADPH + Riboflavin => NADP+ + Reduced riboflavin in the cytosol. Flavin reductase (EC 1.5.1.30, 1.5.1.41), encoded by fre [b3844] or (cysI [b2763] and cysJ [b2764]).
- H+ + NADH + Riboflavin => NAD+ + Reduced riboflavin in the cytosol. Flavin reductase (NAD) (EC 1.5.1.36, 1.5.1.41), encoded by fre [b3844].
- ATP + Riboflavin => ADP + FMN + H+ in the cytosol. Riboflavin kinase (EC 2.7.1.26), encoded by ribF [b0025].
- ATP + FMN + H+ => FAD + Diphosphate in the cytosol. FMN adenylyltransferase (EC 2.7.7.2), encoded by ribF [b0025].
- FMN + H+ + NADH => Reduced FMN + NAD+ in the cytosol. FMN reductase (EC 1.5.1.-, 1.5.1.36, 1.5.1.39), encoded by ssuE [b0937] or fre [b3844].
- FMN + H+ + NADPH => Reduced FMN + NADP+ in the cytosol. FMN reductase (EC 1.5.1.-, 1.5.1.38, 1.5.1.39), encoded by fre [b3844] or ssuE [b0937] or (cysI [b2763] and cysJ [b2764]).
- 2,3-dihydroxybenzoylserine + H2O => 2,3-Dihydroxybenzoate + L-Serine in the cytosol. 2,3-dihydroxybenzoylserine hydrolase, no gene assigned.
- 2,3-Dihydro-2,3-dihydroxybenzoate + NAD+ <=> 2,3-Dihydroxybenzoate + H+ + NADH in the cytosol. 2,3-dihydro-2,3-dihydroxybenzoate dehydrogenase (EC 1.3.1.28), encoded by entA [b0596].
- 2,3-Dihydroxybenzoate + ATP + H+ => (2,3-Dihydroxybenzoyl)adenylate + Diphosphate in the cytosol. 2,3-dihydroxybenzoate adenylate synthase (EC 2.7.7.58), encoded by entE [b0594].
- 3 (2,3-Dihydroxybenzoyl)adenylate + 3 L-seryl-AMP => 6 AMP + Enterochelin + 9 H+ in the cytosol. Enterochelin synthase, encoded by entD [b0583].
- ATP + H+ + L-Serine <=> Diphosphate + L-seryl-AMP in the cytosol. (L-seryl)adenylate synthase, encoded by entF [b0586].
- ATP + 1-deoxy-D-xylulose => ADP + 1-deoxy-D-xylulose 5-phosphate + H+ in the cytosol. 1-Deoxy-D-xylulose kinase (EC 2.7.1), encoded by xylB [b3564].
- D-Erythrose 4-phosphate + H2O + NAD+ <=> 4-Phospho-D-erythronate + 2 H+ + NADH in the cytosol. Erythrose 4-phosphate dehydrogenase (EC 1.2.1.72), encoded by epd [b2927] or gapA [b1779].
- 4-Phospho-D-erythronate + NAD+ <=> H+ + NADH + 2-Oxo-3-hydroxy-4-phosphobutanoate in the cytosol. Erythronate 4-phosphate (4per) dehydrogenase (EC 1.1.1.290), encoded by pdxB [b2320].
- FAD + H+ + NADH => FADH2 + NAD+ in the cytosol. FAD reductase (EC 1.5.1.36, 1.5.1.37, 1.5.1.45), encoded by fre [b3844].
- FAD + H+ + NADPH => FADH2 + NADP+ in the cytosol. FAD reductase (EC 1.5.1.30, 1.5.1.45), encoded by cysI [b2763] and cysJ [b2764].
- ATP + GDP => AMP + H+ + Guanosine 3',5'-bis(diphosphate) in the cytosol. GDP diphosphokinase (EC 2.7.6.5), encoded by relA [b2784] or spoT [b3650].
- H2O + Guanosine 3',5'-bis(diphosphate) => GDP + Diphosphate in the cytosol. Guanosine-3',5'-bis(diphosphate) 3'-diphosphatase (EC 3.1.7.2), encoded by spoT [b3650].
- Reduced glutathione + H2O => Cys-Gly + L-Glutamate in the periplasm. Glutathione hydralase (periplasmic) (EC 3.4.19, 3.4.19.13), encoded by ggt [b3447].
- GTP + H2O => 2-Amino-4-hydroxy-6-(erythro-1,2,3-trihydroxypropyl)dihydropteridine triphosphate + Formate + H+ in the cytosol. GTP cyclohydrolase I (EC 3.5.4.16), encoded by folE [b2153].
- 2-Amino-4-hydroxy-6-(erythro-1,2,3-trihydroxypropyl)dihydropteridine triphosphate + H2O => Acetaldehyde + 6-carboxy-5,6,7,8-tetrahydropterin + H+ + Inorganic triphosphate in the cytosol. 6-carboxy-5,6,7,8-tetrahydropterin synthase (EC 4.1.2.50), encoded by queD [b2765].
- 6-carboxy-5,6,7,8-tetrahydropterin + H+ => 7-deaza-7-carboxyguanine + Ammonium in the cytosol. 7-deaza-7-carboxyguanine synthase (EC 4.3.99.3), no gene assigned.
- ATP + 7-deaza-7-carboxyguanine + Ammonium => ADP + H+ + H2O + Phosphate + 7-cyano-7-carbaguanine in the cytosol. 7-cyano-7-carbaguanine synthase (EC 6.3.4.20), encoded by queC [b0444].
- 3 H+ + 2 NADPH + 7-cyano-7-carbaguanine => 2 NADP+ + 7-aminomethyl-7-deazaguanine in the cytosol. 7-cyano-7-deazaguanine reductase (EC 1.7.1.13), encoded by queF [b2794].
- 2-Amino-4-hydroxy-6-(erythro-1,2,3-trihydroxypropyl)dihydropteridine triphosphate <=> Dihydromonapterin-triphosphate in the cytosol. Dihydroneopterin triphosphate 2'-epimerase (EC 5.1.99.), encoded by folX [b2303].
- 2-Amino-4-hydroxy-6-(erythro-1,2,3-trihydroxypropyl)dihydropteridine triphosphate + H2O => Dihydroneopterin monophosphate + H+ + Diphosphate in the cytosol. Dihydroneopterin triphosphate pyrophosphatase (EC 3.6.1.67), encoded by mutT [b0099] or nudB [b1865].
- Dihydroneopterin monophosphate + H2O => Dihydroneopterin + Phosphate in the cytosol. Dihydroneopterin monophosphate dephosphorylase (EC 3.6.1, 3.6.1.-), no gene assigned.
- Dihydroneopterin <=> 6-hydroxymethyl dihydropterin + Glycolaldehyde in the cytosol. Dihydroneopterin aldolase reversible (EC 4.1.2.25), encoded by folB [b3058].
- 6-hydroxymethyl dihydropterin + ATP => 6-hydroxymethyl-dihydropterin pyrophosphate + AMP + H+ in the cytosol. 6-hydroxymethyl-dihydropterin pyrophosphokinase (EC 2.7.6.3), encoded by folK [b0142].
- Dihydroneopterin <=> Dihydromonapterin in the cytosol. Dihydroneopterin epimerase, encoded by folB [b3058].
- Dihydromonapterin + H+ + NADPH => NADP+ + Tetrahydromonapterin in the cytosol. Dihydromonapterin reductase, encoded by folM [b1606].
- GTP + 3 H2O => 2,5-Diamino-6-(ribosylamino)-4-(3H)-pyrimidinone 5'-phosphate + Formate + 2 H+ + Diphosphate in the cytosol. GTP cyclohydrolase II (25drapp) (EC 3.5.4.25), encoded by ribA [b1277].
- 2,5-Diamino-6-(ribosylamino)-4-(3H)-pyrimidinone 5'-phosphate + H+ + H2O => 5-Amino-6-(5'-phosphoribosylamino)uracil + Ammonium in the cytosol. Diaminohydroxyphosphoribosylaminopryrimidine deaminase (25drapp) (EC 3.5.4.26), encoded by ribD [b0414].
- 5-Amino-6-(5'-phosphoribosylamino)uracil + H+ + NADPH => 5-Amino-6-(5'-phosphoribitylamino)uracil + NADP+ in the cytosol. 5-amino-6-(5-phosphoribosylamino)uracil reductase (EC 1.1.1.193), encoded by ribD [b0414].
- 5-Amino-6-(5'-phosphoribitylamino)uracil + H2O => 4-(1-D-Ribitylamino)-5-aminouracil + Phosphate in the cytosol. Pyrimidine phosphatase (EC 3.1.3.-, 3.1.3.104), no gene assigned.
- ATP + GTP => AMP + Guanosine 3'-diphosphate 5'-triphosphate + H+ in the cytosol. GTP diphosphokinase (EC 2.7.6.5), encoded by relA [b2784].
- Guanosine 3'-diphosphate 5'-triphosphate + H2O => GTP + Diphosphate in the cytosol. Guanosine 3'-diphosphate 5'-triphosphate 3'-diphosphatase (EC 3.1.7.2), encoded by spoT [b3650].
- Guanosine 3'-diphosphate 5'-triphosphate + H2O => H+ + Phosphate + Guanosine 3',5'-bis(diphosphate) in the cytosol. Guanosine-5'-triphosphate,3'-diphosphate diphosphatase (EC 3.6.1.11, 3.6.1.40), encoded by gpp [b3779].
- 4-Methyl-5-(2-hydroxyethyl)-thiazole + ATP => 4-Methyl-5-(2-phosphoethyl)-thiazole + ADP + H+ in the cytosol. Hydroxyethylthiazole kinase (EC 2.7.1.50), encoded by thiM [b2104].
- 4-Amino-5-hydroxymethyl-2-methylpyrimidine + ATP => 4-Amino-2-methyl-5-phosphomethylpyrimidine + ADP + H+ in the cytosol. Hydroxymethylpyrimidine kinase (ATP) (EC 2.7.1.49), encoded by thiD [b2103] or pdxK [b2418].
- Chorismate <=> Isochorismate in the cytosol. Isochorismate synthase (EC 5.4.4.2), encoded by menF [b2265].
- H2O + Isochorismate => 2,3-Dihydro-2,3-dihydroxybenzoate + Pyruvate in the cytosol. Isochorismatase (EC 3.3.2.1), encoded by entB [b0595].
- Chorismate => Isochorismate in the cytosol. Isochorismate synthase (EC 5.4.4.2), encoded by entC [b0593].
- ATP + Lipoate => Lipoyl-AMP + Diphosphate in the cytosol. Lipoate-ATP adenylate transferase (EC 2.7.7.63, 6.3.1.20), encoded by lplA [b4386].
- Lipoyl-AMP => AMP + Lipoate (protein bound) in the cytosol. Lipoyl-adenylate protein ligase, encoded by lplA [b4386].
- H+ + Octanoyl-ACP (n-C8:0ACP) => Acyl carrier protein + Octanoate (protein bound) in the cytosol. Lipoyl(octanoyl) transferase, encoded by lipB [b0630].
- S-Adenosyl-L-methionine + Malonyl-CoA => S-Adenosyl-L-homocysteine + Malonyl-CoA methyl ester in the cytosol. Malonyl-CoA methyltransferase, encoded by bioC [b0777].
- H+ + Malonyl-[acyl-carrier protein] + Malonyl-CoA methyl ester => CO2 + CoA + 3-Oxo-glutaryl-[acyl-carrier protein] methyl ester in the cytosol. 3-Oxo-glutaryl-[ACP] methyl ester synthase, encoded by fabH [b1091].
- H+ + NADPH + 3-Oxo-glutaryl-[acyl-carrier protein] methyl ester => 3-Hydroxyglutaryl-[acyl-carrier protein] methyl ester + NADP+ in the cytosol. 3-Oxo-glutaryl-[ACP] methyl ester reductase, encoded by fabG [b1093].
- 3-Hydroxyglutaryl-[acyl-carrier protein] methyl ester => Enoylglutaryl-[acyl-carrier protein] methyl ester + H2O in the cytosol. 3-Oxo-glutaryl-[ACP] methyl ester dehydratase (EC 4.2.1.59), encoded by fabZ [b0180].
- Enoylglutaryl-[acyl-carrier protein] methyl ester + H+ + NADPH => Glutaryl-[acyl-carrier protein] methyl ester + NADP+ in the cytosol. Enoylglutaryl-[ACP] methyl ester reductase (EC 1.3.1.10), encoded by fabI [b1288].
- Glutaryl-[acyl-carrier protein] methyl ester + H+ + Malonyl-[acyl-carrier protein] => Acyl carrier protein + CO2 + 3-Oxo-pimeloyl-[acyl-carrier protein] methyl ester in the cytosol. 3-Oxo-pimeloyl-[ACP] methyl ester synthase, encoded by fabB [b2323].
- H+ + NADPH + 3-Oxo-pimeloyl-[acyl-carrier protein] methyl ester => 3-Hydroxypimeloyl-[acyl-carrier protein] methyl ester + NADP+ in the cytosol. 3-Oxo-pimeloyl-[ACP] methyl ester reductase, encoded by fabG [b1093].
- 3-Hydroxypimeloyl-[acyl-carrier protein] methyl ester => Enoylpimeloyl-[acyl-carrier protein] methyl ester + H2O in the cytosol. 3-Oxo-pimeloyl-[ACP] methyl ester dehydratase (EC 4.2.1.59), encoded by fabZ [b0180].
- Enoylpimeloyl-[acyl-carrier protein] methyl ester + H+ + NADPH => NADP+ + Pimeloyl-[acyl-carrier protein] methyl ester in the cytosol. Enoylpimeloyl-[ACP] methyl ester reductase (EC 1.3.1.10), encoded by fabI [b1288].
- H2O + Pimeloyl-[acyl-carrier protein] methyl ester => Methanol + Pimeloyl-[acyl-carrier protein] in the cytosol. Pimeloyl-[ACP] methyl ester esterase (EC 3.1.1.85), encoded by bioH [b3412].
- 3-Methyl-2-oxobutanoate + H2O + 5,10-Methylenetetrahydrofolate => 2-Dehydropantoate + 5,6,7,8-Tetrahydrofolate in the cytosol. 3-methyl-2-oxobutanoate hydroxymethyltransferase (EC 2.1.2.11), encoded by panB [b0134].
- 2-Dehydropantoate + H+ + NADPH => NADP+ + (R)-Pantoate in the cytosol. 2-dehydropantoate 2-reductase (EC 1.1.1.169), encoded by panE [b0425] or ilvC [b3774].
- H2O + NAD+ => AMP + 2 H+ + NMN in the cytosol. NAD diphosphatase (EC 3.6.1.22, 3.6.1.9), encoded by nudC [b3996] or ligA [b2411].
- ATP + H+ + NMN => NAD+ + Diphosphate in the cytosol. Nicotinamide-nucleotide adenylyltransferase (EC 2.7.7.1, 2.7.7.18), encoded by nadR [b4390] or nadD [b0639].
- H2O + NMN => Ammonium + Nicotinate D-ribonucleotide in the cytosol. Nicotinamide-nucleotide amidase (EC 3.5.1.42), no gene assigned.
- H2O + NMN => H+ + Nicotinamide + Alpha-D-Ribose 5-phosphate in the cytosol. NMN nucleosidase (EC 3.2.2.14), no gene assigned.
- H2O + Nicotinamide => Nicotinate + Ammonium in the cytosol. Nicotinamidase (EC 3.5.1.19), encoded by pncA [b1768].
- ATP + NAD+ => ADP + H+ + NADP+ in the cytosol. NAD kinase (EC 2.7.1.23), encoded by nadK [b2615].
- H2O + NAD+ => ADPribose + H+ + Nicotinamide in the cytosol. NAD nucleosidase (EC 3.2.2.5, 3.2.2.6, 3.5.1.-), no gene assigned.
- H2O + NADP+ => NAD+ + Phosphate in the cytosol. NADP phosphatase (EC 3.1.3.-, 3.1.3.1, 3.1.3.2), no gene assigned.
- ATP + Deamino-NAD+ + Ammonium => AMP + H+ + NAD+ + Diphosphate in the cytosol. NAD synthase (nh3) (EC 6.3.1.5, 6.3.5.1), encoded by nadE [b1740].
- ATP + H+ + Octanoate (n-C8:0) => AMP + Octanoate (protein bound) + Diphosphate in the cytosol. Octanoate non-lipoylated apo domain ligase, encoded by lplA [b4386].
- ATP + Thiamin => ADP + H+ + Thiamin monophosphate in the cytosol. Thiamine kinase (EC 2.7.1.89), encoded by thiK [b1106].
- S-Adenosyl-L-methionine + NADPH + L-Tyrosine => P-Cresol + 5'-Deoxyadenosine + Dehydroglycine + H+ + L-Methionine + NADP+ in the cytosol. Tyrosine lyase (EC 4.1.99.19), encoded by thiG [b3991].